One subsystem of Gut microbiome atlas model msp_0155, a genome-scale metabolic model of Parabacteroides sp. 426-9 (metagenomic species pangenome msp_0155): 9 reactions.
The model file names no subsystems; reactions are grouped by the subsystem or pathway that their identifiers have in BiGG, VMH, KEGG or MetaCyc, so a group may be only a fragment of its pathway.

1. UDP-N-acetylmuramoyl-L-alanyl-D-glutamyl-L-lysine:alanyl-D-alanine, EC 6.3.2.10
   ATP + Ala-Ala + UDP-N-acetylmuramoyl-L-alanyl-D-glutamyl-L-lysine -> ADP + Phosphate + H+ + UDP-N-acetylmuramoyl-L-alanyl-D-glutamyl-L-lysyl-D-alanyl-D-alanine  (cytosol)

2. UDP-N-acetylmuramoyl-L-alanyl-D-glutamyl-L-lysine:alanyl-D-alanine, EC 6.3.2.10
   ATP + Ala-Ala + UDP-N-acetylmuramoyl-L-alanyl-gamma-D-glutamyl-L-lysine -> ADP + Phosphate + H+ + UDPMurAc(oyl-L-Ala-D-gamma-Glu-L-Lys-D-Ala-D-Ala)  (cytosol)

3. UDPMurAc(oyl-L-Ala-D-gamma-Glu-L-Lys-D-Ala-D-Ala):undecaprenyl-, EC 2.7.8.13
   Undecaprenylphosphate + UDPMurAc(oyl-L-Ala-D-gamma-Glu-L-Lys-D-Ala-D-Ala) <-> UMP + MurAc(oyl-L-Ala-D-gamma-Glu-L-Lys-D-Ala-D-Ala)-diphospho- undecaprenol  (cytosol)

4. UDPMurAc(oyl-L-Ala-D-gamma-Glu-L-Lys-D-Ala-D-Ala):undecaprenyl-, EC 2.7.8.13
   Undecaprenylphosphate + UDP-N-acetylmuramoyl-L-alanyl-D-glutamyl-6-carboxy-L-lysyl-D-alanyl- D-alanine <-> UMP + Undecaprenyl-diphospho-N-acetylmuramoyl-L-alanyl-D-glutamyl-meso-2-6-diaminopimeloyl-D-alanyl-D-alanine  (cytosol)

5. UDP-N-acetylglucosamine-N-acetylmuramyl-(pentapeptide)pyrophosphoryl-undecaprenol N-acetylglucosamine transferase, EC 2.4.1.227
   UDP-N-acetylglucosamine + Undecaprenyl-diphospho-N-acetylmuramoyl-L-alanyl-D-glutamyl-meso-2-6-diaminopimeloyl-D-alanyl-D-alanine <-> UDP + Undecaprenyl-diphospho-N-acetylmuramoyl--N-acetylglucosamine-L-ala-D-glu-meso-2-6-diaminopimeloyl-D-ala-D-ala  (cytosol)

6. UDP-N-acetylglucosamine-N-acetylmuramyl-(pentapeptide)pyrophosphoryl-undecaprenol N-acetylglucosamine transferase, EC 2.4.1.227
   UDP-N-acetylglucosamine + MurAc(oyl-L-Ala-D-gamma-Glu-L-Lys-D-Ala-D-Ala)-diphospho- undecaprenol <-> UDP + Undecaprenyl-diphospho-N-acetylmuramoyl-(N-acetylglucosamine)-L-alanyl-gamma-D-glutamyl-L-lysyl-D-alanyl-D-alanine  (cytosol)

7. Undecaprenyl-diphospho-N-acetylmuramoyl-(N-acetylglucosamine)-, EC 6.3.1.2
   ATP + NH3 + Undecaprenyl-diphospho-N-acetylmuramoyl-(N-acetylglucosamine)-L-alanyl-gamma-D-glutamyl-L-lysyl-D-alanyl-D-alanine -> ADP + Phosphate + H+ + Undecaprenyl-diphospho-N-acetylmuramoyl-(N-acetylglucosamine)-L-alanyl-D-isoglutaminyl-L-lysyl-D-alanyl-D-alanine  (cytosol)

8. ATP:undecaprenol phosphotransferase, EC 2.7.1.66
   ATP + Undecaprenol -> ADP + Undecaprenylphosphate  (cytosol)

9. Undecaprenyl-diphosphate phosphohydrolase, EC 3.6.1.27
   H2O + Bactoprenyl diphosphate -> Phosphate + H+ + Undecaprenylphosphate  (cytosol)

Subsystem: Peptidoglycan biosynthesis